One subsystem of Path2Models BMID000000141426, a genome-scale metabolic model of Shewanella denitrificans (strain OS217 / ATCC BAA-1090 / DSM 15013): 31 reactions and 42 genes.
The model assigns no subsystems; reactions are grouped by the KEGG pathway of their KEGG reaction, so a group may be only a fragment of its pathway. Arrows are two-way because the pipeline did not curate directions.

1. L-serine hydro-lyase [adding 1-C-(indol-3-yl)glycerol 3-phosphate; L-tryptophan and glyceraldehyde-3-phosphate-forming], EC 4.2.1.20
   H2O + D-glyceraldehyde 3-phosphate + L-tryptophan zwitterion ⇌ L-serine + (1S,2R)-1-C-(indol-3-yl)glycerol 3-phosphate(2-)  (intracellular)
   Genes: Sden_2454 or Sden_2455 or MetaCyc_GHKQ_2537_MONOMER or MetaCyc_GHKQ_2538_MONOMER

2. (1S,2R)-1-C-(indol-3-yl)glycerol 3-phosphate D-glyceraldehyde-3-phosphate-lyase, EC 4.1.2.8, 4.2.1.20
   indole + D-glyceraldehyde 3-phosphate ⇌ (1S,2R)-1-C-(indol-3-yl)glycerol 3-phosphate(2-)  (intracellular)
   Genes: Sden_2455 or MetaCyc_GHKQ_2537_MONOMER or MetaCyc_GHKQ_2538_MONOMER

3. 1-(2-Carboxyphenylamino)-1-deoxy-D-ribulose-5-phosphate carboxy-lyase(cyclizing), EC 4.1.1.48
   H(+) + 1-(2-carboxylatophenylamino)-1-deoxy-D-ribulose 5-phosphate(3-) ⇌ CO(2) + H2O + (1S,2R)-1-C-(indol-3-yl)glycerol 3-phosphate(2-)  (intracellular)
   Genes: Sden_2453 or MetaCyc_GHKQ_2536_MONOMER

4. prephenate hydro-lyase (decarboxylating; phenylpyruvate-forming), EC 1.3.1.12, 4.2.1.51, 4.2.1.91
   H(+) + prephenate ⇌ CO(2) + H2O + keto-phenylpyruvate  (intracellular)
   Genes: Sden_2747 or MetaCyc_GHKQ_2850_MONOMER

5. L-arogenate hydro-lyase (decarboxylating; L-phenylalanine-forming), EC 4.2.1.51, 4.2.1.91
   H(+) + L-arogenate(1-) ⇌ CO(2) + H2O + L-phenylalanine  (intracellular)
   Genes: Sden_2747

6. Prephenate:NAD+ oxidoreductase(decarboxylating), EC 1.3.1.12, 1.3.1.43, 1.3.1.52
   prephenate + NAD(+) ⇌ NADH(2-) + CO(2) + 3-(4-hydroxyphenyl)pyruvate  (intracellular)
   Genes: Sden_2749 or MetaCyc_GHKQ_2852_MONOMER

7. L-tyrosine:2-oxoglutarate aminotransferase, EC 2.6.1.1, 2.6.1.5, 2.6.1.57, 2.6.1.9
   2-oxoglutarate + L-tyrosine zwitterion ⇌ 3-(4-hydroxyphenyl)pyruvate + L-glutamate  (intracellular)
   Genes: Sden_1750 or Sden_1616 or Sden_1668

8. Prephenate:NADP+ oxidoreductase(decarboxylating), EC 1.3.1.13, 1.3.1.43
   CO(2) + 3-(4-hydroxyphenyl)pyruvate + NADPH ⇌ NADP(+) + prephenate  (intracellular)
   Genes: Sden_2749

9. Shikimate:NADP+ 3-oxidoreductase, EC 1.1.1.25, 1.1.1.282
   H(+) + NADPH + 3-Dehydroshikimate ⇌ NADP(+) + shikimate  (intracellular)
   Genes: Sden_0034 or MetaCyc_GHKQ_34_MONOMER

10. ATP:shikimate 3-phosphotransferase, EC 2.7.1.71
   H(+) + 3-phosphoshikimate + ADP ⇌ ATP + shikimate  (intracellular)
   Genes: Sden_0261 or MetaCyc_GHKQ_274_MONOMER

11. Shikimate:pyrroloquinoline-quinone 3-oxidoreductase, EC 1.1.5.8, 1.1.99.25
   3-Dehydroshikimate + pyrroloquinoline quinol(3-) ⇌ pyrroloquinoline quinone + shikimate  (intracellular)
   Genes: Sden_0034

12. shikimate:NAD+ 3-oxidoreductase, EC 1.1.1.-, 1.1.1.25, 1.1.1.282
   H(+) + NADH(2-) + 3-Dehydroshikimate ⇌ shikimate + NAD(+)  (intracellular)
   Genes: Sden_0034

13. L-phenylalanine:NAD+ oxidoreductase (deaminating), EC 1.4.1.20, 1.4.1.9
   H2O + NAD(+) + L-phenylalanine ⇌ H(+) + NADH(2-) + NH4(+) + keto-phenylpyruvate  (intracellular)
   Genes: Sden_1616 or Sden_1668 or Sden_1750

14. chorismate pyruvate-lyase (amino-accepting; anthranilate-forming), EC 4.1.3.27
   H(+) + anthranilate + H2O + pyruvate ⇌ NH4(+) + chorismate(2-)  (intracellular)
   Genes: Sden_0626 or Sden_2450 or Sden_2451

15. 5-O-(1-Carboxyvinyl)-3-phosphoshikimate phosphate-lyase (chorismate-forming), EC 4.2.3.5
   chorismate(2-) + phosphate ⇌ 5-O-(1-carboxylatovinyl)-3-phosphonatoshikimate  (intracellular)
   Genes: Sden_1537 or MetaCyc_GHKQ_1594_MONOMER

16. Phosphoenolpyruvate:3-phosphoshikimate 5-O-(1-carboxyvinyl)-transferase, EC 2.5.1.19
   3-phosphoshikimate + phosphoenolpyruvate ⇌ 5-O-(1-carboxylatovinyl)-3-phosphonatoshikimate + phosphate  (intracellular)
   Genes: Sden_1751 or MetaCyc_GHKQ_1813_MONOMER

17. Chorismate pyruvate-lyase (amino-accepting), EC 4.1.3.27
   H(+) + anthranilate + pyruvate + L-glutamate ⇌ chorismate(2-) + L-glutamine zwitterion  (intracellular)
   Genes: Sden_0626 or Sden_2450 or Sden_2451 or MetaCyc_GHKQ_98_MONOMER or MetaCyc_GHKQ_2533_MONOMER

18. Chorismate pyruvatemutase, EC 5.4.99.5
   chorismate(2-) ⇌ prephenate  (intracellular)
   Genes: Sden_0622 or Sden_2747 or Sden_2749 or MetaCyc_GHKQ_2850_MONOMER

19. L-arogenate:2-oxoglutarate aminotransferase, EC 2.6.1.57, 2.6.1.78
   oxaloacetate + L-arogenate(1-) ⇌ L-aspartate(1-) + prephenate  (intracellular)
   Genes: Sden_1668

20. L-Phenylalanine:oxygen oxidoreductase (deaminating), EC 1.4.3.2
   H2O + dioxygen + L-phenylalanine ⇌ NH4(+) + keto-phenylpyruvate + hydrogen peroxide  (intracellular)
   Genes: Sden_1616 or Sden_1668 or Sden_1750

21. L-Tyrosine:oxygen oxidoreductase (deaminating), EC 1.4.3.2
   H(+) + H2O + dioxygen + L-tyrosine zwitterion ⇌ H(+) + NH4(+) + 3-(4-hydroxyphenyl)pyruvate + hydrogen peroxide  (intracellular)
   Genes: Sden_1616 or Sden_1668 or Sden_1750

22. L-tyrosine:pyruvate aminotransferase, EC 2.6.1.58
   pyruvate + L-tyrosine zwitterion ⇌ 3-(4-hydroxyphenyl)pyruvate + L-alanine zwitterion  (intracellular)
   Genes: Sden_1616 or Sden_1668 or Sden_1750

23. L-phenylalanine:pyruvate aminotransferase, EC 2.6.1.58
   pyruvate + L-phenylalanine ⇌ keto-phenylpyruvate + L-alanine zwitterion  (intracellular)
   Genes: Sden_1616 or Sden_1668 or Sden_1750

24. L-Phenylalanine:2-oxoglutarate aminotransferase, EC 2.6.1.1, 2.6.1.24, 2.6.1.42, 2.6.1.5, 2.6.1.57, 2.6.1.58, 2.6.1.60, 2.6.1.7, 2.6.1.9
   2-oxoglutarate + L-phenylalanine ⇌ keto-phenylpyruvate + L-glutamate  (intracellular)
   Genes: Sden_1668 or Sden_1616 or Sden_1750 or MetaCyc_GHKQ_1728_MONOMER or MetaCyc_GHKQ_1812_MONOMER

25. L-Phenylalanine,tetrahydrobiopterin:oxygen oxidoreductase (4-hydroxylating), EC 1.14.16.1
   5,6,7,8-tetrahydrobiopterin + dioxygen + L-phenylalanine ⇌ H2O + D-erythro-7,8-dihydrobiopterin + L-tyrosine zwitterion  (intracellular)
   Genes: Sden_2595

26. L-serine hydro-lyase (adding indole; L-tryptophan-forming), EC 4.2.1.122, 4.2.1.20
   H2O + L-tryptophan zwitterion ⇌ indole + L-serine  (intracellular)
   Genes: Sden_2454 or Sden_2455 or MetaCyc_GHKQ_2537_MONOMER or MetaCyc_GHKQ_2538_MONOMER

27. Phosphoenolpyruvate:D-erythrose-4-phosphate C-(1-carboxyvinyl)transferase (phosphate hydrolysing, 2-carboxy-2-oxoethyl-forming), EC 2.5.1.54, 4.1.2.15
   H2O + D-erythrose 4-phosphate(2-) + phosphoenolpyruvate ⇌ 7-phospho-2-dehydro-3-deoxy-D-arabino-heptonate + phosphate  (intracellular)
   Genes: Sden_2011 or Sden_2750 or Sden_2901 or MetaCyc_GHKQ_2084_MONOMER or MetaCyc_GHKQ_2853_MONOMER or MetaCyc_GHKQ_3010_MONOMER

28. 2-Dehydro-3-deoxy-D-arabino-heptonate 7-phosphate phosphate-lyase (cyclyzing), EC 4.2.3.4, 4.6.1.3
   (-)-3-dehydroquinate + phosphate ⇌ 7-phospho-2-dehydro-3-deoxy-D-arabino-heptonate  (intracellular)
   Genes: Sden_0262 or MetaCyc_GHKQ_275_MONOMER

29. N-(5-Phospho-D-ribosyl)anthranilate:pyrophosphate phosphoribosyl-transferase, EC 2.4.2.18
   anthranilate + 5-phosphoribosyl diphosphate ⇌ diphosphate(3-) + N-(5-phosphonato-beta-D-ribosyl)anthranilate  (intracellular)
   Genes: Sden_2452 or MetaCyc_GHKQ_2535_MONOMER

30. N-(5-Phospho-beta-D-ribosyl)anthranilate ketol-isomerase, EC 5.3.1.24
   N-(5-phosphonato-beta-D-ribosyl)anthranilate ⇌ 1-(2-carboxylatophenylamino)-1-deoxy-D-ribulose 5-phosphate(3-)  (intracellular)
   Genes: Sden_2453 or MetaCyc_GHKQ_2536_MONOMER

31. 3-Dehydroquinate hydro-lyase, EC 4.2.1.10
   H2O + 3-Dehydroshikimate ⇌ (-)-3-dehydroquinate  (intracellular)
   Genes: Sden_3285 or MetaCyc_GHKQ_3398_MONOMER

Genes: Sden_2454, Sden_2455, MetaCyc_GHKQ_2537_MONOMER, MetaCyc_GHKQ_2538_MONOMER, Sden_1750, Sden_1616, Sden_1668, MetaCyc_GHKQ_1728_MONOMER, MetaCyc_GHKQ_1812_MONOMER, Sden_2595, Sden_2011, Sden_2750, Sden_2901, MetaCyc_GHKQ_2084_MONOMER, MetaCyc_GHKQ_2853_MONOMER, MetaCyc_GHKQ_3010_MONOMER, Sden_1537, MetaCyc_GHKQ_1594_MONOMER, Sden_2453, MetaCyc_GHKQ_2536_MONOMER, Sden_2452, MetaCyc_GHKQ_2535_MONOMER, Sden_0626, Sden_2450, Sden_2451, MetaCyc_GHKQ_98_MONOMER, MetaCyc_GHKQ_2533_MONOMER, Sden_0622, Sden_2747, Sden_2749, MetaCyc_GHKQ_2850_MONOMER, MetaCyc_GHKQ_2852_MONOMER, Sden_1751, MetaCyc_GHKQ_1813_MONOMER, Sden_0261, MetaCyc_GHKQ_274_MONOMER, Sden_0034, MetaCyc_GHKQ_34_MONOMER, Sden_3285, MetaCyc_GHKQ_3398_MONOMER, Sden_0262, MetaCyc_GHKQ_275_MONOMER

Subsystem: Phenylalanine, tyrosine and tryptophan biosynthesis